Pentose phosphate pathway in Methanosarcina barkeri
Subsystem of Methanosarcina_barkeri_str__Fusaro_SEED_model (Waschina/gapseqEval), a genome-scale metabolic model of Methanosarcina barkeri. It holds 6 reactions and 5 genes.
The model file names no subsystems; reactions are grouped by the subsystem or pathway that their identifiers have in BiGG, VMH, KEGG or MetaCyc, so a group may be only a fragment of its pathway.

- D-Ribulose5-phosphate <-> D-Xylulose5-phosphate in the cytosol_0. D-Ribulose-5-phosphate 3-epimerase (EC 5.1.3.1), encoded by fig|269797.17.peg.302.
- ribose-5-phosphate + D-Xylulose5-phosphate -> Sedoheptulose7-phosphate + Glyceraldehyde3-phosphate in the cytosol_0. Sedoheptulose 7 phosphate D glyceraldehyde 3 phosphate glycolaldehyde transferase (EC 2.2.1.1), encoded by unknown gene.
- deoxyribose-1-phosphate <-> deoxyribose-5-phosphate in the cytosol_0. 2-Deoxy-D-ribose 1-phosphate 1,5-phosphomutase (EC 5.4.2.7), encoded by fig|269797.17.peg.798.
- Ribose 1-phosphate <-> ribose-5-phosphate in the cytosol_0. D-Ribose 1,5-phosphomutase (EC 5.4.2.2, 5.4.2.7), encoded by (fig|269797.17.peg.895 or fig|269797.17.peg.255) or fig|269797.17.peg.798.
- ATP + ribose-5-phosphate <-> AMP + H+ + PRPP in the cytosol_0. ATP D ribose 5 phosphate diphosphotransferase (EC 2.7.6.1), encoded by fig|269797.17.peg.453.
- D-fructose-6-phosphate + D-Erythrose4-phosphate -> Glyceraldehyde3-phosphate + Sedoheptulose7-phosphate in the cytosol_0. sedoheptulose 7 phosphate D glyceraldehyde 3 phosphate glyceronetransferase (EC 2.2.1.2), encoded by unknown gene.

Genes: fig|269797.17.peg.302, fig|269797.17.peg.798, fig|269797.17.peg.453, fig|269797.17.peg.895, fig|269797.17.peg.255